One subsystem of Model Exported from COBRA Toolbox (lzh0321/dMORP-different-pH), a genome-scale metabolic model of an organism or community that the file does not name: 1529 reactions and 554 genes (part 10 of 11).

reaction | equation | compartment | EC | gene rule | PMID
(2S)-2-isopropylmalate hydro-lyase (2-isopropylmaleate-forming);AT2G43090.1 | 3-Isopropylmalate [cytoplasm] + 0.108232 prot-A0A8B4BRP3 [unknownCompartment3] + 0.248703 prot-A0A8B4BUI1 [unknownCompartment3] -> 2-Isopropylmalate [cytoplasm] | several | - | SAMN02745208_00703 and SAMN02745208_00704 | -
a-galactosidase (stachyose) | H2O [cytoplasm] + Stachyose [cytoplasm] + 0.00301635 prot-A0A8B4BWV9 [unknownCompartment3] -> Galactose [cytoplasm] + Melitose [cytoplasm] | several | - | SAMN02745208_02422 | -
Raffinose galactohydrolase | H2O [cytoplasm] + Melitose [cytoplasm] + 0.00301635 prot-A0A8B4BWV9 [unknownCompartment3] -> Galactose [cytoplasm] + Sucrose [cytoplasm] | several | - | SAMN02745208_02422 | -
rxn03838 | H2O [cytoplasm] + Manninotriose [cytoplasm] + 0.00301635 prot-A0A8B4BWV9 [unknownCompartment3] -> Galactose [cytoplasm] + Melibiose [cytoplasm] | several | - | SAMN02745208_02422 | -
alpha-D-Glucoside glucohydrolase | H2O [cytoplasm] + Melibiose [cytoplasm] + 0.0216516 prot-A0A8B4BWV9 [unknownCompartment3] -> Galactose [cytoplasm] + Glucose [cytoplasm] | several | - | SAMN02745208_02422 | -
alpha,alpha-Trehalose-6-phosphate phosphoglucohydrolase | H2O [cytoplasm] + Trehalose-6-phosphate [cytoplasm] + 3.28903 prot-A0A8B4BUL3 [unknownCompartment3] -> Glucose [cytoplasm] + Glucose-6-phosphate [cytoplasm] | several | - | SAMN02745208_00983 | -
6-Phospho-beta-D-glucosyl-(1,4)-D-gluxose glucohydrolase | Cellobiose-6-phosphate [cytoplasm] + H2O [cytoplasm] + 0.0786097 prot-A0A8B4BZH3 [unknownCompartment3] -> Glucose [cytoplasm] + Glucose-6-phosphate [cytoplasm] | several | - | SAMN02745208_03040 | -
Maltose:orthophosphate 1-beta-D-glucosyltransferase | Maltose [cytoplasm] + Phosphate [cytoplasm] + 1.4137 prot-A0A8B4BW21 [unknownCompartment3] -> Glucose [cytoplasm] + Glucose-1-phosphate [cytoplasm] | several | - | SAMN02745208_02236 | -
Maltose:orthophosphate 1-beta-D-glucosyltransferase | Maltose [cytoplasm] + Phosphate [cytoplasm] + 1.40116 prot-A0A8B4BT56 [unknownCompartment3] -> Glucose [cytoplasm] + Glucose-1-phosphate [cytoplasm] | several | - | SAMN02745208_01217 | -
myo-Inositol 1-phosphate phosphahydrolase | H2O [cytoplasm] + Inositol-1-phosphate [cytoplasm] + 0.0310427 prot-A0A8B4BQ27 [unknownCompartment3] -> L-Inositol [cytoplasm] + Phosphate [cytoplasm] | several | - | SAMN02745208_00420 | -
myo-Inositol 4-phosphate phosphahydrolase | H2O [cytoplasm] + Inositol-4-phosphate [cytoplasm] + 0.0310427 prot-A0A8B4BQ27 [unknownCompartment3] -> L-Inositol [cytoplasm] + Phosphate [cytoplasm] | several | - | SAMN02745208_00420 | -
1D-myo-Inositol 3-phosphate phosphahydrolase | H2O [cytoplasm] + Inositol-3-phosphate [cytoplasm] + 0.0310427 prot-A0A8B4BQ27 [unknownCompartment3] -> L-Inositol [cytoplasm] + Phosphate [cytoplasm] | several | - | SAMN02745208_00420 | -
hydrogen-peroxide:hydrogen-peroxide oxidoreductase | 2 H2O2 [cytoplasm] + 1.12313e-05 prot-A0A8B4BWY9 [unknownCompartment3] -> 2 H2O [cytoplasm] + O2 [cytoplasm] | several | - | SAMN02745208_02754 | -
Propinol adenylate:CoA ligase (AMP-forming) | CoA [cytoplasm] + Propinol-adenylate [cytoplasm] + 0.113387 prot-A0A8B4BT27 [unknownCompartment3] -> AMP [cytoplasm] + Propanoyl-CoA [cytoplasm] | several | - | SAMN02745208_00170 | -
Propinol adenylate:CoA ligase (AMP-forming) | CoA [cytoplasm] + Propinol-adenylate [cytoplasm] + 0.124137 prot-A0A8B4BT58 [unknownCompartment3] -> AMP [cytoplasm] + Propanoyl-CoA [cytoplasm] | several | - | SAMN02745208_00201 | -
Propanoate:CoA ligase (AMP-forming) | PPi [cytoplasm] + Propinol-adenylate [cytoplasm] + 0.00174784 prot-A0A8B4BT27 [unknownCompartment3] -> ATP [cytoplasm] + Propanoate [cytoplasm] | several | - | SAMN02745208_00170 | -
ATP:acetate phosphotransferase | ATP [cytoplasm] + Propanoate [cytoplasm] + 0.00802889 prot-A0A8B4BSN4 [unknownCompartment3] -> ADP [cytoplasm] + Propanoyl-phosphate [cytoplasm] | several | - | SAMN02745208_00163 | -
ATP:acetate phosphotransferase | ATP [cytoplasm] + Propanoate [cytoplasm] + 0.00829315 prot-A0A8B4BUC1 [unknownCompartment3] -> ADP [cytoplasm] + Propanoyl-phosphate [cytoplasm] | several | - | SAMN02745208_00881 | -
propionyl-CoA synthetase;propanoate:CoA ligase (AMP-forming);propionate-CoA ligase | ATP [cytoplasm] + CoA [cytoplasm] + Propanoate [cytoplasm] + 0.391184 prot-A0A8B4BT27 [unknownCompartment3] -> AMP [cytoplasm] + PPi [cytoplasm] + Propanoyl-CoA [cytoplasm] | several | - | SAMN02745208_00170 | -
Propanoate:CoA ligase (AMP-forming) | PPi [cytoplasm] + Propinol-adenylate [cytoplasm] + 0.00191356 prot-A0A8B4BT58 [unknownCompartment3] -> ATP [cytoplasm] + Propanoate [cytoplasm] | several | - | SAMN02745208_00201 | -
Carbonic acid hydro-lyase (reversible) | CO2 [cytoplasm] + H2O [cytoplasm] + 1.32222e-06 prot-A0A8B4BV40 [unknownCompartment3] -> H2CO3 [cytoplasm] | several | - | SAMN02745208_01925 | -
ATP:sulfate adenylyltransferase | ATP [cytoplasm] + Sulfate [cytoplasm] + 0.331844 prot-A0A8B4BWK9 [unknownCompartment3] -> APS [cytoplasm] + PPi [cytoplasm] | several | - | SAMN02745208_02406 | -
ATP:adenylylsulfate 3-phosphotransferase | APS [cytoplasm] + ATP [cytoplasm] + 1.47652 prot-A0A8B4BY12 [unknownCompartment3] -> 3-phosphoadenylylsulfate [cytoplasm] + ADP [cytoplasm] | several | - | SAMN02745208_02407 | -
1-Acyl-sn-glycero-3-phosphoethanolamine aldehydohydrolase | 1-Acyl-sn-glycero-3-phosphoethanolamine [cytoplasm] + H2O [cytoplasm] + 0.00433741 prot-A0A8B4BQW9 [unknownCompartment3] -> Fatty-acid [cytoplasm] + Glycerophosphoethanolamine [cytoplasm] | several | - | SAMN02745208_00240 | -
phosphatidylcholine acylhydrolase (reversible) | 2 Fatty-acid [cytoplasm] + Glycerophosphocholine [cytoplasm] + 0.00433741 prot-A0A8B4BQW9 [unknownCompartment3] -> H+ [cytoplasm] + 2 H2O [cytoplasm] + Phosphatidylcholine [cytoplasm] | several | - | SAMN02745208_00240 | -
phosphatidylcholine acylhydrolase | H+ [cytoplasm] + 2 H2O [cytoplasm] + Phosphatidylcholine [cytoplasm] + 0.00433741 prot-A0A8B4BQW9 [unknownCompartment3] -> 2 Fatty-acid [cytoplasm] + Glycerophosphocholine [cytoplasm] | several | - | SAMN02745208_00240 | -
1-Acyl-sn-glycero-3-phosphocholine acylhydrolase (reversible) | Fatty-acid [cytoplasm] + Glycerophosphocholine [cytoplasm] + 0.00433741 prot-A0A8B4BQW9 [unknownCompartment3] -> 1-Acyl-sn-glycero-3-phosphocholine [cytoplasm] + H2O [cytoplasm] | several | - | SAMN02745208_00240 | -
1-Acyl-sn-glycero-3-phosphocholine acylhydrolase | 1-Acyl-sn-glycero-3-phosphocholine [cytoplasm] + H2O [cytoplasm] + 0.00433741 prot-A0A8B4BQW9 [unknownCompartment3] -> Fatty-acid [cytoplasm] + Glycerophosphocholine [cytoplasm] | several | - | SAMN02745208_00240 | -
sn-Glycero-3-phosphocholine glycerophosphohydrolase | Glycerophosphocholine [cytoplasm] + H2O [cytoplasm] + 2.60043 prot-A0A8B4BXC1 [unknownCompartment3] -> Choline [cytoplasm] + Glycerol-3-phosphate [cytoplasm] | several | - | SAMN02745208_02900 | -
sn-Glycero-3-phosphocholine glycerophosphohydrolase | Glycerophosphocholine [cytoplasm] + H2O [cytoplasm] + 2.78559 prot-A0A8B4BX32 [unknownCompartment3] -> Choline [cytoplasm] + Glycerol-3-phosphate [cytoplasm] | several | - | SAMN02745208_02495 | -
sn-Glycero-3-phosphocholine glycerophosphohydrolase | Glycerophosphocholine [cytoplasm] + H2O [cytoplasm] + 2.43932 prot-A0A8B4BTX7 [unknownCompartment3] -> Choline [cytoplasm] + Glycerol-3-phosphate [cytoplasm] | several | - | SAMN02745208_01516 | -
sn-Glycero-3-phosphoethanolamine glycerophosphohydrolase | Glycerophosphoethanolamine [cytoplasm] + H2O [cytoplasm] + 7.5649 prot-A0A8B4BXC1 [unknownCompartment3] -> Ethanolamine [cytoplasm] + Glycerol-3-phosphate [cytoplasm] | several | - | SAMN02745208_02900 | -
sn-Glycero-3-phosphoethanolamine glycerophosphohydrolase | Glycerophosphoethanolamine [cytoplasm] + H2O [cytoplasm] + 8.10354 prot-A0A8B4BX32 [unknownCompartment3] -> Ethanolamine [cytoplasm] + Glycerol-3-phosphate [cytoplasm] | several | - | SAMN02745208_02495 | -
sn-Glycero-3-phosphoethanolamine glycerophosphohydrolase | Glycerophosphoethanolamine [cytoplasm] + H2O [cytoplasm] + 7.09621 prot-A0A8B4BTX7 [unknownCompartment3] -> Ethanolamine [cytoplasm] + Glycerol-3-phosphate [cytoplasm] | several | - | SAMN02745208_01516 | -
ATP:AMP phosphotransferase | AMP [cytoplasm] + ATP [cytoplasm] + 0.00759775 prot-A0A8B4BUX5 [unknownCompartment3] -> 2 ADP [cytoplasm] | several | - | SAMN02745208_01696 | -
ATP:AMP phosphotransferase (reversible) | 2 ADP [cytoplasm] + 0.0170683 prot-A0A8B4BUX5 [unknownCompartment3] -> AMP [cytoplasm] + ATP [cytoplasm] | several | - | SAMN02745208_01696 | -
ATP:nucleoside-diphosphate phosphatransferase | ATP [cytoplasm] + GDP [cytoplasm] + 0.0022133 prot-A0A8B4BQQ2 [unknownCompartment3] -> ADP [cytoplasm] + GTP [cytoplasm] | several | - | SAMN02745208_00336 | -
ATP:nucleoside-diphosphate phosphatransferase (reversible) | ADP [cytoplasm] + GTP [cytoplasm] + 0.0934154 prot-A0A8B4BQQ2 [unknownCompartment3] -> ATP [cytoplasm] + GDP [cytoplasm] | several | - | SAMN02745208_00336 | -
ATP:(d)GMP phosphotransferase (reversible) | ADP [cytoplasm] + GDP [cytoplasm] + 0.00435074 prot-A0A8B4BVN9 [unknownCompartment3] -> ATP [cytoplasm] + GMP [cytoplasm] | several | - | SAMN02745208_02225 | -
ATP:GTP 3-pyrophosphotransferase | ATP [cytoplasm] + GTP [cytoplasm] + 0.184 prot-A0A8B4BT95 [unknownCompartment3] -> AMP [cytoplasm] + Guanosine-5-triphosphate-3-diphosphate [cytoplasm] | several | - | SAMN02745208_01260 | -
ADPribose ribophosphohydrolase | ADPribose [cytoplasm] + H2O [cytoplasm] + 0.0484354 prot-A0A8B4BUZ3 [unknownCompartment3] -> AMP [cytoplasm] + Ribose-5-phosphate [cytoplasm] | several | - | SAMN02745208_01408 | -
XTP pyrophosphohydrolase | H2O [cytoplasm] + XTP [cytoplasm] + 0.00595804 prot-A0A8B4BW58 [unknownCompartment3] -> PPi [cytoplasm] + XMP [cytoplasm] | several | - | SAMN02745208_01592 | -
2,3-Cyclic AMP 3-nucleotidohydrolase | 2-3-Cyclic-AMP [cytoplasm] + H2O [cytoplasm] + 0.164093 prot-A0A8B4BVI2 [unknownCompartment3] -> 3-AMP [cytoplasm] | several | - | SAMN02745208_01915 | -
adenosine 3'-phosphate phosphohydrolase | 3-AMP [cytoplasm] + H2O [cytoplasm] + 1.07407 prot-A0A8B4BVI2 [unknownCompartment3] -> Adenosine [cytoplasm] + Phosphate [cytoplasm] | several | - | SAMN02745208_01915 | -
adenosine 3'-phosphate phosphohydrolase | 3-AMP [cytoplasm] + H2O [cytoplasm] + 1.54197 prot-A0A8B4BX33 [unknownCompartment3] -> Adenosine [cytoplasm] + Phosphate [cytoplasm] | several | - | SAMN02745208_02336 | -
2,3-Cyclic AMP 3-nucleotidohydrolase | 2-3-Cyclic-AMP [cytoplasm] + H2O [cytoplasm] + 0.235579 prot-A0A8B4BX33 [unknownCompartment3] -> 3-AMP [cytoplasm] | several | - | SAMN02745208_02336 | -
2,3-Cyclic GMP 3-nucleotidohydrolase | 2-3-Cyclic-GMP [cytoplasm] + H2O [cytoplasm] + 0.164093 prot-A0A8B4BVI2 [unknownCompartment3] -> 3-GMP [cytoplasm] | several | - | SAMN02745208_01915 | -
Guanosine 3'-phosphate phosphohydrolase | 3-GMP [cytoplasm] + H2O [cytoplasm] + 1.07407 prot-A0A8B4BVI2 [unknownCompartment3] -> Guanosine [cytoplasm] + Phosphate [cytoplasm] | several | - | SAMN02745208_01915 | -
Guanosine 3'-phosphate phosphohydrolase | 3-GMP [cytoplasm] + H2O [cytoplasm] + 1.54197 prot-A0A8B4BX33 [unknownCompartment3] -> Guanosine [cytoplasm] + Phosphate [cytoplasm] | several | - | SAMN02745208_02336 | -
2,3-Cyclic GMP 3-nucleotidohydrolase | 2-3-Cyclic-GMP [cytoplasm] + H2O [cytoplasm] + 0.235579 prot-A0A8B4BX33 [unknownCompartment3] -> 3-GMP [cytoplasm] | several | - | SAMN02745208_02336 | -
ATP:nucleoside-diphosphate phosphatransferase | ATP [cytoplasm] + UDP [cytoplasm] + 0.0022133 prot-A0A8B4BQQ2 [unknownCompartment3] -> ADP [cytoplasm] + UTP [cytoplasm] | several | - | SAMN02745208_00336 | -
ATP:UMP phosphotransferase (reversible) | ADP [cytoplasm] + UDP [cytoplasm] + 0.013303 prot-A0A8B4BS82 [unknownCompartment3] -> ATP [cytoplasm] + UMP [cytoplasm] | several | - | SAMN02745208_00101 | -
ATP:CMP phosphotransferase | ATP [cytoplasm] + CMP [cytoplasm] + 0.0693851 prot-A0A8B4BT32 [unknownCompartment3] -> ADP [cytoplasm] + CDP [cytoplasm] | several | - | SAMN02745208_00350 | -
2,3-Cyclic UMP 3-nucleotidohydrolase | 2-3-Cyclic-UMP [cytoplasm] + H2O [cytoplasm] + 0.164093 prot-A0A8B4BVI2 [unknownCompartment3] -> 3-UMP [cytoplasm] | several | - | SAMN02745208_01915 | -
Uridine 3'-monophosphate phosphohydrolase | 3-UMP [cytoplasm] + H2O [cytoplasm] + 1.07407 prot-A0A8B4BVI2 [unknownCompartment3] -> Phosphate [cytoplasm] + Uridine [cytoplasm] | several | - | SAMN02745208_01915 | -
Uridine 3'-monophosphate phosphohydrolase | 3-UMP [cytoplasm] + H2O [cytoplasm] + 1.54197 prot-A0A8B4BX33 [unknownCompartment3] -> Phosphate [cytoplasm] + Uridine [cytoplasm] | several | - | SAMN02745208_02336 | -
2,3-Cyclic UMP 3-nucleotidohydrolase | 2-3-Cyclic-UMP [cytoplasm] + H2O [cytoplasm] + 0.235579 prot-A0A8B4BX33 [unknownCompartment3] -> 3-UMP [cytoplasm] | several | - | SAMN02745208_02336 | -
2,3-Cyclic CMP 3-nucleotidohydrolase | 2-3-Cyclic-CMP [cytoplasm] + H2O [cytoplasm] + 0.164093 prot-A0A8B4BVI2 [unknownCompartment3] -> 3-CMP [cytoplasm] | several | - | SAMN02745208_01915 | -
adenosine 3'-phosphate phosphohydrolase | 3-CMP [cytoplasm] + H2O [cytoplasm] + 1.07407 prot-A0A8B4BVI2 [unknownCompartment3] -> Cytidine [cytoplasm] + Phosphate [cytoplasm] | several | - | SAMN02745208_01915 | -
adenosine 3'-phosphate phosphohydrolase | 3-CMP [cytoplasm] + H2O [cytoplasm] + 1.54197 prot-A0A8B4BX33 [unknownCompartment3] -> Cytidine [cytoplasm] + Phosphate [cytoplasm] | several | - | SAMN02745208_02336 | -
2,3-Cyclic CMP 3-nucleotidohydrolase | 2-3-Cyclic-CMP [cytoplasm] + H2O [cytoplasm] + 0.235579 prot-A0A8B4BX33 [unknownCompartment3] -> 3-CMP [cytoplasm] | several | - | SAMN02745208_02336 | -
p-cumic alcohol:NAD+ oxidoreductase | Betaine-aldehyde [cytoplasm] + H2O [cytoplasm] + NAD [cytoplasm] + 0.00651872 prot-A0A8B4BTY1 [unknownCompartment3] -> BET [cytoplasm] + 2 H+ [cytoplasm] + NADH [cytoplasm] | several | - | SAMN02745208_00509 | -
p-cumic alcohol:NAD+ oxidoreductase | Betaine-aldehyde [cytoplasm] + H2O [cytoplasm] + NAD [cytoplasm] + 0.0529438 prot-A0A8B4BWS1 [unknownCompartment3] -> BET [cytoplasm] + 2 H+ [cytoplasm] + NADH [cytoplasm] | several | - | SAMN02745208_02379 | -
Imidazole acetaldehyde:NAD+ oxidoreductase | H2O [cytoplasm] + Imidazole-acetaldehyde [cytoplasm] + NAD [cytoplasm] + 0.0608854 prot-A0A8B4BWS1 [unknownCompartment3] -> 4-Imidazoleacetate [cytoplasm] + H+ [cytoplasm] + NADH [cytoplasm] | several | - | SAMN02745208_02379 | -
ATP:thiamin pyrophosphotransferase | ATP [cytoplasm] + Thiamin [cytoplasm] + 100.161 prot-A0A8B4BWU2 [unknownCompartment3] -> AMP [cytoplasm] + TPP [cytoplasm] | several | - | SAMN02745208_02214 | -
Thiamin hydrolase | H2O [cytoplasm] + Thiamin [cytoplasm] + 1.8216 prot-A0A8B4BWR8 [unknownCompartment3] -> 4-Methyl-5-2-hydroxyethyl-thiazole [cytoplasm] + H+ [cytoplasm] + Toxopyrimidine [cytoplasm] | several | - | SAMN02745208_02182 | -
ATP:4-methyl-5-(2-hydroxyethyl)-thiazole 2-phosphotransferase | 4-Methyl-5-2-hydroxyethyl-thiazole [cytoplasm] + ATP [cytoplasm] + 1.87883 prot-A0A8B4BXU3 [unknownCompartment3] -> 4-Methyl-5-2-phosphoethyl-thiazole [cytoplasm] + ADP [cytoplasm] | several | - | SAMN02745208_02969 | -
2-Methyl-4-amino-5-hydroxymethylpyrimidine-diphosphate:4-methyl-5- | 4-Amino-2-methyl-5-diphosphomethylpyrimidine [cytoplasm] + 4-Methyl-5-2-phosphoethyl-thiazole [cytoplasm] + H+ [cytoplasm] + 16.338 prot-A0A8B4BY50 [unknownCompartment3] -> PPi [cytoplasm] + Thiamine-phosphate [cytoplasm] | several | - | SAMN02745208_02967 | -
ATP:4-amino-5-hydroxymethyl-2-methylpyrimidine 5-phosphotransferase | ATP [cytoplasm] + Toxopyrimidine [cytoplasm] + 18.345 prot-A0A8B4BYH5 [unknownCompartment3] -> 4-Amino-5-phosphomethyl-2-methylpyrimidine [cytoplasm] + ADP [cytoplasm] | several | - | SAMN02745208_02968 | -
ATP:4-amino-2-methyl-5-phosphomethylpyrimidine phosphotransferase | 4-Amino-5-phosphomethyl-2-methylpyrimidine [cytoplasm] + ATP [cytoplasm] + 112.69 prot-A0A8B4BYH5 [unknownCompartment3] -> 4-Amino-2-methyl-5-diphosphomethylpyrimidine [cytoplasm] + ADP [cytoplasm] | several | - | SAMN02745208_02968 | -
thiamine phosphate synthase;thiamine-phosphate diphosphorylase | 2-(2-Carboxy-4-methylthiazol-5-yl)ethyl-phosphate [cytoplasm] + 4-Amino-2-methyl-5-diphosphomethylpyrimidine [cytoplasm] + H+ [cytoplasm] + 0.992438 prot-A0A8B4BY50 [unknownCompartment3] -> CO2 [cytoplasm] + PPi [cytoplasm] + Thiamine-phosphate [cytoplasm] | several | - | SAMN02745208_02967 | -
aminopyrimidine aminohydrolase;aminomethylpyrimidine amidohydrolase;thiaminase II (reversible) | NH3 [cytoplasm] + Toxopyrimidine [cytoplasm] + 1.8216 prot-A0A8B4BWR8 [unknownCompartment3] -> 4-Amino-5-aminomethyl-2-methylpyrimidine [cytoplasm] + H2O [cytoplasm] | several | - | SAMN02745208_02182 | -
aminopyrimidine aminohydrolase;aminomethylpyrimidine amidohydrolase;thiaminase II | 4-Amino-5-aminomethyl-2-methylpyrimidine [cytoplasm] + H2O [cytoplasm] + 2932.78 prot-A0A8B4BWR8 [unknownCompartment3] -> NH3 [cytoplasm] + Toxopyrimidine [cytoplasm] | several | - | SAMN02745208_02182 | -
GTP 7,8-8,9-dihydrolase (pyrophosphate-forming) | GTP [cytoplasm] + 3 H2O [cytoplasm] + 0.0280787 prot-A0A8B4BWN7 [unknownCompartment3] -> 2-5-Diamino-6-(5-phosphoribosylamino)-4-pyrimidineone [cytoplasm] + Formate [cytoplasm] + PPi [cytoplasm] | several | - | SAMN02745208_01806 | -
2,5-Diamino-6-hydroxy-4-(5-phosphoribosylamino)-pyrimidine | 2-5-Diamino-6-(5-phosphoribosylamino)-4-pyrimidineone [cytoplasm] + H2O [cytoplasm] + 0.231424 prot-A0A8B4BVX4 [unknownCompartment3] -> 5-Amino-6-5-phosphoribosylaminouracil [cytoplasm] + NH3 [cytoplasm] | several | - | SAMN02745208_01808 | -
5-amino-6-(5-phosphoribitylamino)uracil:NADP+ 1-oxidoreductase (reversible) | 5-Amino-6-5-phosphoribosylaminouracil [cytoplasm] + H+ [cytoplasm] + NADPH [cytoplasm] + 0.231424 prot-A0A8B4BVX4 [unknownCompartment3] -> 5-Amino-6-5-phosphoribitylaminouracil [cytoplasm] + NADP [cytoplasm] | several | - | SAMN02745208_01808 | -
5-amino-6-(5-phosphoribitylamino)uracil:NADP+ 1-oxidoreductase | 5-Amino-6-5-phosphoribitylaminouracil [cytoplasm] + NADP [cytoplasm] + 0.208258 prot-A0A8B4BVX4 [unknownCompartment3] -> 5-Amino-6-5-phosphoribosylaminouracil [cytoplasm] + H+ [cytoplasm] + NADPH [cytoplasm] | several | - | SAMN02745208_01808 | -
R0522 | 5-Amino-6-5-phosphoribitylaminouracil [cytoplasm] + H2O [cytoplasm] + 3.01012 prot-A0A8B4BSS1 [unknownCompartment3] -> 4-1-D-Ribitylamino-5-aminouracil [cytoplasm] + Phosphate [cytoplasm] | several | - | SAMN02745208_00484 | -
O-Phospho-4-hydroxy-L-threonine phospho-lyase (adding water) | 4-(Phosphonooxy)-L-Threonine [cytoplasm] + H2O [cytoplasm] + 0.00255474 prot-A0A8B4BSW4 [unknownCompartment3] -> 4-Hydroxy-L-Threonine [cytoplasm] + Phosphate [cytoplasm] | several | - | SAMN02745208_01355 | -
ATP:NAD+ 2-phosphotransferase | ATP [cytoplasm] + NAD [cytoplasm] + 0.0208452 prot-A0A8B4BTP0 [unknownCompartment3] -> ADP [cytoplasm] + NADP [cytoplasm] | several | - | SAMN02745208_00844 | -
GTP 7,8-8,9-dihydrolase | GTP [cytoplasm] + H2O [cytoplasm] + 174.751 prot-A0A8B4BTN5 [unknownCompartment3] -> 7-8-Dihydroneopterin-3-triphosphate [cytoplasm] + Formate [cytoplasm] | several | - | SAMN02745208_00621 | -
GTP 7,8-8,9-dihydrolase | GTP [cytoplasm] + H2O [cytoplasm] + 174.751 prot-A0A8B4BTN5 [unknownCompartment3] -> Formamidopyrimidine-nucleoside-triphosphate [cytoplasm] | several | - | SAMN02745208_00621 | -
ATP:cobinamide Cobeta-adenosyltransferase | ATP [cytoplasm] + Cobinamide [cytoplasm] + H+ [cytoplasm] + 0.0189871 prot-A0A8B4C0L9 [unknownCompartment3] -> Adenosyl-cobinamide [cytoplasm] + Triphosphate [cytoplasm] | several | - | SAMN02745208_02801 | -
R0608 | H2O [cytoplasm] + PPi [cytoplasm] + 0.00149165 prot-A0A8B4BRY1 [unknownCompartment3] -> 2 Phosphate [cytoplasm] | several | - | SAMN02745208_01069 | -
R0608 | H2O [cytoplasm] + PPi [cytoplasm] + 0.00107728 prot-A0A8B4BT00 [unknownCompartment3] -> 2 Phosphate [cytoplasm] | several | - | SAMN02745208_00565 | -
ferroxidase | 4 Fe2+ [cytoplasm] + 4 H+ [cytoplasm] + O2 [cytoplasm] + 3.76918 prot-A0A8B4BR00 [unknownCompartment3] -> 4 Fe3+ [cytoplasm] + 2 H2O [cytoplasm] | several | - | SAMN02745208_00789 | -
NADP-dependent formate dehydrogenase (reversible) | CO2 [cytoplasm] + H+ [cytoplasm] + NADPH [cytoplasm] + 0.317533 prot-A0A8B4BUM6 [unknownCompartment3] -> Formate [cytoplasm] + NADP [cytoplasm] | several | - | SAMN02745208_01810 | -
5-oxoprolinase;5-oxo-L-prolinase | 5-Oxoproline [cytoplasm] + ATP [cytoplasm] + 2 H2O [cytoplasm] + 64.9668 prot-A0A8B4BSE4 [unknownCompartment3] -> ADP [cytoplasm] + L-Glutamate [cytoplasm] + Phosphate [cytoplasm] | several | - | SAMN02745208_01184 | -
alpha-ketoglutarate semialdehyde dehydrogenase;2,5-dioxovalerate dehydrogenase;2,5-dioxopentanoate dehydrogenase;alpha-ketoglutaric semialdehyde dehydrogenase | 2-5-Dioxopentanoate [cytoplasm] + H2O [cytoplasm] + NADP [cytoplasm] + 0.0741751 prot-A0A8B4BWS1 [unknownCompartment3] -> 2-Oxoglutarate [cytoplasm] + H+ [cytoplasm] + NADPH [cytoplasm] | several | - | SAMN02745208_02379 | -
guanosine-3',5'-bis(diphosphate) 3'-diphosphatase | Guanosine-3-diphosphate-5-diphosphate [cytoplasm] + H2O [cytoplasm] + 7.78935 prot-A0A8B4BT95 [unknownCompartment3] -> GDP [cytoplasm] + PPi [cytoplasm] | several | - | SAMN02745208_01260 | -
3-phospho-L-serine phosphatase;3-phosphoserine phosphatase;L-3-phosphoserine phosphatase | H2O [cytoplasm] + O-Phospho-L-serine [cytoplasm] + 65.2503 prot-A0A8B4BQC0 [unknownCompartment3] -> L-Serine [cytoplasm] + Phosphate [cytoplasm] | several | - | SAMN02745208_00215 | -
3-phospho-L-serine phosphatase;3-phosphoserine phosphatase;L-3-phosphoserine phosphatase | H2O [cytoplasm] + O-Phospho-L-serine [cytoplasm] + 33.837 prot-A0A8B4BYU1 [unknownCompartment3] -> L-Serine [cytoplasm] + Phosphate [cytoplasm] | several | - | SAMN02745208_02627 | -
3-phospho-L-serine phosphatase;3-phosphoserine phosphatase;L-3-phosphoserine phosphatase | H2O [cytoplasm] + O-Phospho-L-serine [cytoplasm] + 59.388 prot-A0A8B4BX58 [unknownCompartment3] -> L-Serine [cytoplasm] + Phosphate [cytoplasm] | several | - | SAMN02745208_02623 | -
RXN-14189 | H2O2 [cytoplasm] + Methanol [cytoplasm] + 5.61563e-06 prot-A0A8B4BWY9 [unknownCompartment3] -> Formaldehyde [cytoplasm] + 2 H2O [cytoplasm] | several | - | SAMN02745208_02754 | -
sarcosine oxidase | H2O [cytoplasm] + O2 [cytoplasm] + Sarcosine [cytoplasm] + 0.113674 prot-A0A8B4BW05 [unknownCompartment3] -> Formaldehyde [cytoplasm] + Glycine [cytoplasm] + H2O2 [cytoplasm] | several | - | SAMN02745208_02377 | -
3-aminopropanal dehydrogenase | 3-Aminopropanal [cytoplasm] + H2O [cytoplasm] + NAD [cytoplasm] + 0.243624 prot-A0A8B4BTY1 [unknownCompartment3] -> H+ [cytoplasm] + NADH [cytoplasm] + beta-Alanine [cytoplasm] | several | - | SAMN02745208_00509 | -
biotin-ATP ligase | ATP [cytoplasm] + Biotin [cytoplasm] + 2.22617e-05 prot-A0A8B4BSC3 [unknownCompartment3] -> Biotinyl-5 [cytoplasm] + PPi [cytoplasm] | several | - | SAMN02745208_00311 | -
5'-methylthioadenosine nucleosidase;MTA nucleosidase | 5-Methylthioadenosine [cytoplasm] + H2O [cytoplasm] + 0.338625 prot-A0A8B4BRX7 [unknownCompartment3] -> 5-Methylthio-D-ribose [cytoplasm] + Adenine [cytoplasm] | several | - | SAMN02745208_00806 | -
(S)-3-hydroxyacyl-CoA:NAD+ oxidoreductase;3S-hydroxyacyl-CoA dehydrogenase;Hydroxyacyl-coenzyme A dehydrogenase, mitochondrial;3-hydroxyacyl-CoA dehydrogenase;3-hydroxyacyl-CoA dehydrogenase type-2 | (3S)-3-Hydroxyacyl-CoA [cytoplasm] + NAD [cytoplasm] + 0.000194335 prot-A0A8B4BW45 [unknownCompartment3] -> 3-Oxoacyl-CoA [cytoplasm] + H+ [cytoplasm] + NADH [cytoplasm] | several | - | SAMN02745208_02428 | -
(S)-3-hydroxyacyl-CoA:NAD+ oxidoreductase;3S-hydroxyacyl-CoA dehydrogenase;Hydroxyacyl-coenzyme A dehydrogenase, mitochondrial;3-hydroxyacyl-CoA dehydrogenase;3-hydroxyacyl-CoA dehydrogenase type-2 | (3S)-3-Hydroxyacyl-CoA [cytoplasm] + NAD [cytoplasm] + 0.000532723 prot-A0A8B4BV79 [unknownCompartment3] -> 3-Oxoacyl-CoA [cytoplasm] + H+ [cytoplasm] + NADH [cytoplasm] | several | - | SAMN02745208_01977 | -
pyridoxal kinase;pyridoxamine kinase | ATP [cytoplasm] + Pyridoxamine [cytoplasm] + 0.0643679 prot-A0A8B4BVI3 [unknownCompartment3] -> ADP [cytoplasm] + Pyridoxamine-phosphate [cytoplasm] | several | - | SAMN02745208_02072 | -
4-nitrophenyl phosphate phosphatase;nitrophenyl phosphatase | 4-Nitrophenyl-phosphate [cytoplasm] + H2O [cytoplasm] + 0.0720087 prot-A0A8B4BVQ1 [unknownCompartment3] -> 4-Nitrophenol [cytoplasm] + Phosphate [cytoplasm] | several | - | SAMN02745208_01996 | -
indoleacetamide hydrolase;indole-3-acetamide amidohydrolase;indole-3-acetamide amidase | H2O [cytoplasm] + Indole-3-acetamide [cytoplasm] + 0.00141002 prot-A0A8B4BS83 [unknownCompartment3] -> Indole-3-acetate [cytoplasm] + NH3 [cytoplasm] | several | - | SAMN02745208_00898 | -
indoleacetamide hydrolase;indole-3-acetamide amidohydrolase;indole-3-acetamide amidase | H2O [cytoplasm] + Indole-3-acetamide [cytoplasm] + 0.0020647 prot-A0A8B4BWF5 [unknownCompartment3] -> Indole-3-acetate [cytoplasm] + NH3 [cytoplasm] | several | - | SAMN02745208_01362 | -
indoleacetamide hydrolase;indole-3-acetamide amidohydrolase;indole-3-acetamide amidase | H2O [cytoplasm] + Indole-3-acetamide [cytoplasm] + 0.00124195 prot-A0A8B4BTR4 [unknownCompartment3] -> Indole-3-acetate [cytoplasm] + NH3 [cytoplasm] | several | - | SAMN02745208_00438 | -
guanidinobutyramidase | 4-Guanidinobutanamide [cytoplasm] + H2O [cytoplasm] + 0.00141002 prot-A0A8B4BS83 [unknownCompartment3] -> 4-Guanidinobutanoate [cytoplasm] + NH3 [cytoplasm] | several | - | SAMN02745208_00898 | -
guanidinobutyramidase | 4-Guanidinobutanamide [cytoplasm] + H2O [cytoplasm] + 0.0020647 prot-A0A8B4BWF5 [unknownCompartment3] -> 4-Guanidinobutanoate [cytoplasm] + NH3 [cytoplasm] | several | - | SAMN02745208_01362 | -
guanidinobutyramidase | 4-Guanidinobutanamide [cytoplasm] + H2O [cytoplasm] + 0.00124195 prot-A0A8B4BTR4 [unknownCompartment3] -> 4-Guanidinobutanoate [cytoplasm] + NH3 [cytoplasm] | several | - | SAMN02745208_00438 | -
deoxyinosine triphosphate pyrophosphatase | H2O [cytoplasm] + dITP [cytoplasm] + 0.0394466 prot-A0A8B4BW58 [unknownCompartment3] -> PPi [cytoplasm] + dIMP [cytoplasm] | several | - | SAMN02745208_01592 | -
selenophosphate synthetase;selenide, water dikinase | ATP [cytoplasm] + H2O [cytoplasm] + Hydrogen-selenide [cytoplasm] + 6.2214 prot-A0A8B4BVQ9 [unknownCompartment3] -> AMP [cytoplasm] + Phosphate [cytoplasm] + Selenophosphoric-acid [cytoplasm] | several | - | SAMN02745208_02255 | -
CoB-CoM heterodisulfide reductase | CoM-S-S-CoB [cytoplasm] + Dihydromethanophenazine [cytoplasm] + 0.197196 prot-A0A8B4BYC5 [unknownCompartment3] -> Coenzyme-B [cytoplasm] + Coenzyme-M [cytoplasm] + Methanophenazine [cytoplasm] | several | - | SAMN02745208_01988 | -
3,4-dihydroxyphenylglycolaldehyde reductase | 3-4-Dihydroxymandelaldehyde [cytoplasm] + H+ [cytoplasm] + NADH [cytoplasm] + 0.00616157 prot-A0A8B4BVZ3 [unknownCompartment3] -> 3-4-Dihydroxyphenylethyleneglycol [cytoplasm] + NAD [cytoplasm] | several | - | SAMN02745208_01201 | -
3,4-dihydroxyphenylglycolaldehyde reductase | 3-4-Dihydroxymandelaldehyde [cytoplasm] + H+ [cytoplasm] + NADH [cytoplasm] + 0.00706848 prot-A0A8B4BWX8 [unknownCompartment3] -> 3-4-Dihydroxyphenylethyleneglycol [cytoplasm] + NAD [cytoplasm] | several | - | SAMN02745208_02746 | -
3,4-dihydroxyphenylglycolaldehyde reductase | 3-4-Dihydroxymandelaldehyde [cytoplasm] + H+ [cytoplasm] + NADH [cytoplasm] + 0.0161249 prot-A0A8B4BUT8 [unknownCompartment3] -> 3-4-Dihydroxyphenylethyleneglycol [cytoplasm] + NAD [cytoplasm] | several | - | SAMN02745208_01345 | -
5-hydroxyindole acetaldehyde dehydrogenase | 5-Hydroxyindoleacetaldehyde [cytoplasm] + H2O [cytoplasm] + NAD [cytoplasm] + 0.00749653 prot-A0A8B4BTY1 [unknownCompartment3] -> 5-Hydroxyindoleacetate [cytoplasm] + H+ [cytoplasm] + NADH [cytoplasm] | several | - | SAMN02745208_00509 | -
uroporphyrinogen-I decarboxylase;uroporphyrinogen I decarboxylase;uroporphyrinogen decarboxylase | Uroporphyrinogen-I [cytoplasm] + 88.134 prot-A0A8B4BRP6 [unknownCompartment3] -> 4 CO2 [cytoplasm] + Coproporphyrinogen-I [cytoplasm] | several | - | SAMN02745208_00517 | -
4-acetamidobutanal dehydrogenase | H2O [cytoplasm] + N4-Acetylaminobutanal [cytoplasm] + NAD [cytoplasm] + 0.00749653 prot-A0A8B4BTY1 [unknownCompartment3] -> 4-Acetamidobutanoate [cytoplasm] + H+ [cytoplasm] + NADH [cytoplasm] | several | - | SAMN02745208_00509 | -
arbutin 6-phosphate glucohydrolase;arbutin-6-phosphate glucohydrolase | Arbutin-6-phosphate [cytoplasm] + H2O [cytoplasm] + 0.0786097 prot-A0A8B4BZH3 [unknownCompartment3] -> Hydroquinone [cytoplasm] + beta-D-Glucose-6-phosphate [cytoplasm] | several | - | SAMN02745208_03040 | -
salicin 6-phosphate glucohydrolase | H2O [cytoplasm] + Salicin-6-phosphate [cytoplasm] + 0.0786097 prot-A0A8B4BZH3 [unknownCompartment3] -> Salicyl-alcohol [cytoplasm] + beta-D-Glucose-6-phosphate [cytoplasm] | several | - | SAMN02745208_03040 | -
5-dehydro-2-deoxyphosphogluconate aldolase;2-deoxy-5-keto-D-gluconate 6-phosphate aldolase | 2-Deoxy-5-keto-D-gluconic-acid-6-phosphate [cytoplasm] + 0.175914 prot-A0A8B4BYP2 [unknownCompartment3] -> 3-Oxopropanoate [cytoplasm] + Glycerone-phosphate [cytoplasm] | several | - | SAMN02745208_02692 | -
amidase;acrylamide amidase | Acrylamide [cytoplasm] + H2O [cytoplasm] + 0.0305272 prot-A0A8B4BS83 [unknownCompartment3] -> Acrylic-acid [cytoplasm] + NH3 [cytoplasm] | several | - | SAMN02745208_00898 | -
amidase;acrylamide amidase | Acrylamide [cytoplasm] + H2O [cytoplasm] + 0.0447011 prot-A0A8B4BWF5 [unknownCompartment3] -> Acrylic-acid [cytoplasm] + NH3 [cytoplasm] | several | - | SAMN02745208_01362 | -
amidase;acrylamide amidase | Acrylamide [cytoplasm] + H2O [cytoplasm] + 0.0268885 prot-A0A8B4BTR4 [unknownCompartment3] -> Acrylic-acid [cytoplasm] + NH3 [cytoplasm] | several | - | SAMN02745208_00438 | -
2-hydroxycyclohexanecarboxyl-CoA dehydrogenase | 2-Hydroxycyclohexane-1-carboxyl-CoA [cytoplasm] + NAD [cytoplasm] + 0.582086 prot-A0A8B4BV02 [unknownCompartment3] -> 2-Ketocyclohexane-1-carboxyl-CoA [cytoplasm] + H+ [cytoplasm] + NADH [cytoplasm] | several | - | SAMN02745208_01418 | -
trichloroethanol:NAD+ oxidoreductase | Chloral-hydrate [cytoplasm] + H+ [cytoplasm] + NADH [cytoplasm] + 0.00616157 prot-A0A8B4BVZ3 [unknownCompartment3] -> H2O [cytoplasm] + NAD [cytoplasm] + Trichloroethanol [cytoplasm] | several | - | SAMN02745208_01201 | -
trichloroethanol:NAD+ oxidoreductase | Chloral-hydrate [cytoplasm] + H+ [cytoplasm] + NADH [cytoplasm] + 0.00706848 prot-A0A8B4BWX8 [unknownCompartment3] -> H2O [cytoplasm] + NAD [cytoplasm] + Trichloroethanol [cytoplasm] | several | - | SAMN02745208_02746 | -
lipoate adenylyl transferase;lipoate-protein ligase;lipoate-ATP adenylate transferase | ATP [cytoplasm] + Lipoate [cytoplasm] + 78.4524 prot-A0A8B4BRJ4 [unknownCompartment3] -> Lipoyl-AMP [cytoplasm] + PPi [cytoplasm] | several | - | SAMN02745208_00505 | -
R08087 | (R)-(+)-Citronellal [cytoplasm] + H2O [cytoplasm] + NAD [cytoplasm] + 1.64485 prot-A0A8B4BT49 [unknownCompartment3] -> Citronellate [cytoplasm] + H+ [cytoplasm] + NADH [cytoplasm] | several | - | SAMN02745208_00439 | -
R08096 | (S)-(-)-Citronellal [cytoplasm] + H2O [cytoplasm] + NAD [cytoplasm] + 1.64485 prot-A0A8B4BT49 [unknownCompartment3] -> Citronellate [cytoplasm] + H+ [cytoplasm] + NADH [cytoplasm] | several | - | SAMN02745208_00439 | -
5'-deoxy-5-fluorocytidine aminohydrolase | 5--Deoxy-5-fluorocytidine [cytoplasm] + H2O [cytoplasm] + 0.829051 prot-A0A8B4BV52 [unknownCompartment3] -> Doxifluridine [cytoplasm] + NH3 [cytoplasm] | several | - | SAMN02745208_01173 | -
alcophosphamide:NAD+ oxidoreductase | Aldophosphamide [cytoplasm] + H+ [cytoplasm] + NADH [cytoplasm] + 0.00616157 prot-A0A8B4BVZ3 [unknownCompartment3] -> Alcophosphamide [cytoplasm] + NAD [cytoplasm] | several | - | SAMN02745208_01201 | -
alcophosphamide:NAD+ oxidoreductase | Aldophosphamide [cytoplasm] + H+ [cytoplasm] + NADH [cytoplasm] + 0.00706848 prot-A0A8B4BWX8 [unknownCompartment3] -> Alcophosphamide [cytoplasm] + NAD [cytoplasm] | several | - | SAMN02745208_02746 | -
2-phenyl-1,3-propanediol monocarbamate:NAD+ oxidoreductase | 2-Phenyl-1-3-propanediol-monocarbamate [cytoplasm] + NAD [cytoplasm] + 0.00210939 prot-A0A8B4BVZ3 [unknownCompartment3] -> 3-Carbamoyl-2-phenylpropionaldehyde [cytoplasm] + H+ [cytoplasm] + NADH [cytoplasm] | several | - | SAMN02745208_01201 | -
2-phenyl-1,3-propanediol monocarbamate:NAD+ oxidoreductase | 2-Phenyl-1-3-propanediol-monocarbamate [cytoplasm] + NAD [cytoplasm] + 0.00241987 prot-A0A8B4BWX8 [unknownCompartment3] -> 3-Carbamoyl-2-phenylpropionaldehyde [cytoplasm] + H+ [cytoplasm] + NADH [cytoplasm] | several | - | SAMN02745208_02746 | -
4-hydroxy-5-phenyltetrahydro-1,3-oxazin-2-one:NAD+ oxidoreductase | 4-Hydroxy-5-phenyltetrahydro-1-3-oxazin-2-one [cytoplasm] + NAD [cytoplasm] + 0.00210939 prot-A0A8B4BVZ3 [unknownCompartment3] -> 5-Phenyl-1-3-oxazinane-2-4-dione [cytoplasm] + H+ [cytoplasm] + NADH [cytoplasm] | several | - | SAMN02745208_01201 | -
4-hydroxy-5-phenyltetrahydro-1,3-oxazin-2-one:NAD+ oxidoreductase | 4-Hydroxy-5-phenyltetrahydro-1-3-oxazin-2-one [cytoplasm] + NAD [cytoplasm] + 0.00241987 prot-A0A8B4BWX8 [unknownCompartment3] -> 5-Phenyl-1-3-oxazinane-2-4-dione [cytoplasm] + H+ [cytoplasm] + NADH [cytoplasm] | several | - | SAMN02745208_02746 | -
molybdopterin adenylyltransferase | ATP [cytoplasm] + Molybdopterin [cytoplasm] + 4247.45 prot-A0A8B4BS28 [unknownCompartment3] -> Adenylated-molybdopterin [cytoplasm] + PPi [cytoplasm] | several | - | SAMN02745208_00196 | -
molybdopterin molybdotransferase | Adenylated-molybdopterin [cytoplasm] + Molybdate [cytoplasm] + 5.04189 prot-A0A8B4BSR0 [unknownCompartment3] -> AMP [cytoplasm] + H2O [cytoplasm] + Molybdoenzyme-molybdenum-cofactor [cytoplasm] | several | - | SAMN02745208_00194 | -
7-cyano-7-deazaguanine synthase | 7-Carboxy-7-carbaguanine [cytoplasm] + ATP [cytoplasm] + NH3 [cytoplasm] + 0.40513 prot-A0A8B4BYT7 [unknownCompartment3] -> 7-Cyano-7-carbaguanine [cytoplasm] + ADP [cytoplasm] + H2O [cytoplasm] + Phosphate [cytoplasm] | several | - | SAMN02745208_02143 | -
acyl-CoA synthetase;3-[(3aS,4S,7aS)-7a-methyl-1,5-dioxo-octahydro-1H-inden-4-yl]propanoyl:CoA ligase | ATP [cytoplasm] + CoA [cytoplasm] + DOHNAA [cytoplasm] + 2.08181 prot-A0A8B4BW49 [unknownCompartment3] -> AMP [cytoplasm] + HIP-CoA [cytoplasm] + PPi [cytoplasm] | several | - | SAMN02745208_01582 | -
3-methylmercaptopropionyl-CoA ligase | 3-(Methylthio)propanoate [cytoplasm] + ATP [cytoplasm] + CoA [cytoplasm] + 0.383362 prot-A0A8B4BT18 [unknownCompartment3] -> 3-(Methylthio)propanoyl-CoA [cytoplasm] + AMP [cytoplasm] + PPi [cytoplasm] | several | - | SAMN02745208_00330 | -
2-iminobutanoate deaminase | 2-Iminobutanoate [cytoplasm] + H2O [cytoplasm] + 15.3424 prot-A0A8B4BU31 [unknownCompartment3] -> 2-Oxobutyrate [cytoplasm] + NH3 [cytoplasm] | several | - | SAMN02745208_01029 | -
2-iminopropanoate deaminase | 2-Iminopropanoate [cytoplasm] + H2O [cytoplasm] + 13.2291 prot-A0A8B4BU31 [unknownCompartment3] -> NH3 [cytoplasm] + Pyruvate [cytoplasm] | several | - | SAMN02745208_01029 | -
NAD+ phosphohydrolase | H2O [cytoplasm] + NAD [cytoplasm] + 1.16646e-05 prot-A0A8B4BS04 [unknownCompartment3] -> AMP [cytoplasm] + H+ [cytoplasm] + NMN [cytoplasm] | several | - | SAMN02745208_01018 | -
ATP:nicotinamide-nucleotide adenylyltransferase | ATP [cytoplasm] + H+ [cytoplasm] + NMN [cytoplasm] + 1.10788 prot-A0A8B4BRG3 [unknownCompartment3] -> NAD [cytoplasm] + PPi [cytoplasm] | several | - | SAMN02745208_00781 | -
nicotinamide-D-ribonucleotide amidohydrolase | H+ [cytoplasm] + H2O [cytoplasm] + NMN [cytoplasm] + 3.04831 prot-A0A8B4BQ25 [unknownCompartment3] -> NH3 [cytoplasm] + Nicotinate-ribonucleotide [cytoplasm] | several | - | SAMN02745208_00059 | -

Subsystem: 1. Carbohydrate metabolism